The Consensus Genome-Scale Metabolic Model of Yeast (hongzhonglu/digital_cell_course): Transport [c, er]
Organism: Saccharomyces cerevisiae S288C
28 reactions and 4 genes.

1. 1D-myo-inositol 1-phosphate transport
   1D-myo-inositol 1-phosphate [endoplasmic reticulum] <=> 1D-myo-inositol 1-phosphate [cytoplasm]
   MetaNetX MNXR101573

2. ADP transport
   ADP [cytoplasm] <=> ADP [endoplasmic reticulum]
   MetaNetX MNXR95484

3. ATP transport
   ATP [cytoplasm] <=> ATP [endoplasmic reticulum]
   MetaNetX MNXR96140

4. CO2 transport
   CO2 [cytoplasm] <=> CO2 [endoplasmic reticulum]
   MetaNetX MNXR96810

5. coenzyme A transport
   CoA [cytoplasm] <=> CoA [endoplasmic reticulum]
   MetaNetX MNXR96815

6. dolichol phosphate transport
   dolichyl phosphate [cytoplasm] <=> dolichyl phosphate [endoplasmic reticulum]

7. ergosta-5,6,22,24,(28)-tetraen-3beta-ol transport
   ergosta-5,7,22,24(28)-tetraen-3beta-ol [cytoplasm] <=> ergosta-5,7,22,24(28)-tetraen-3beta-ol [endoplasmic reticulum]
   MetaNetX MNXR97951

8. ergosterol transport
   ergosterol [endoplasmic reticulum] <=> ergosterol [cytoplasm]
   MetaNetX MNXR97950

9. H+ diffusion
   H+ [cytoplasm] <=> H+ [endoplasmic reticulum]
   MetaNetX MNXR100765

10. hexacosanoyl-CoA transport
   hexacosanoyl-CoA [cytoplasm] <=> hexacosanoyl-CoA [endoplasmic reticulum]
   MetaNetX MNXR124347

11. mannan transport
   mannan [cytoplasm] <=> mannan [endoplasmic reticulum]
   MetaNetX MNXR101396

12. NADP(+) transport
   NADP(+) [cytoplasm] <=> NADP(+) [endoplasmic reticulum]
   MetaNetX MNXR101896

13. NADPH transport
   NADPH [cytoplasm] <=> NADPH [endoplasmic reticulum]
   MetaNetX MNXR101894

14. O2 transport
   oxygen [cytoplasm] <=> oxygen [endoplasmic reticulum]
   MetaNetX MNXR102090

15. palmitoyl-CoA transport
   palmitoyl-CoA [cytoplasm] <=> palmitoyl-CoA [endoplasmic reticulum]
   MetaNetX MNXR103046

16. squalene transport
   squalene [cytoplasm] <=> squalene [endoplasmic reticulum]
   MetaNetX MNXR104530

17. squalene-2,3-epoxide transport
   (S)-2,3-epoxysqualene [endoplasmic reticulum] <=> (S)-2,3-epoxysqualene [cytoplasm]
   MetaNetX MNXR104505

18. tetracosanoyl-CoA transport
   tetracosanoyl-CoA [cytoplasm] <=> tetracosanoyl-CoA [endoplasmic reticulum]
   MetaNetX MNXR137463

19. water diffusion
   H2O [cytoplasm] <=> H2O [endoplasmic reticulum]
   Genes: AQY2 [YLL052C] or AQY1 [YPR192W]
   MetaNetX MNXR98641

20. long-chain base transport
   long-chain base backbone [endoplasmic reticulum] => long-chain base backbone [cytoplasm]
   Note: pseudo-reaction part of the SLIMEr formalism (PR #112); units in mg/gDWh

21. long-chain base phosphate transport
   long-chain base phosphate backbone [endoplasmic reticulum] => long-chain base phosphate backbone [cytoplasm]
   Note: pseudo-reaction part of the SLIMEr formalism (PR #112); units in mg/gDWh

22. Manganese-transporting ATPase 1 (EC 3.6.3.-)
   ATP [cytoplasm] + H2O [cytoplasm] + Mn(2+) [cytoplasm] <=> ADP [cytoplasm] + H+ [cytoplasm] + phosphate [cytoplasm] + Mn(2+) [endoplasmic reticulum]
   Genes: SPF1 [YEL031W]
   Note: added after new annotation (PR #142)

23. Zinc transporter YKE4
   Zn(2+) [cytoplasm] <=> Zn(2+) [endoplasmic reticulum]
   Genes: YKE4 [YIL023C]
   Note: added after new annotation (PR #142)

24. acetate transport
   acetate [cytoplasm] <=> acetate [endoplasmic reticulum]
   MetaNetX MNXR95431
   Note: added after Gapfilling (PR #185); rhea:27814; unknown transporter

25. O-phosphoethanolamine transport
   H+ [cytoplasm] + O-phosphoethanolamine [cytoplasm] <=> H+ [endoplasmic reticulum] + O-phosphoethanolamine [endoplasmic reticulum]
   MetaNetX MNXR135002
   Note: added after Gapfilling (PR #185); seed:rxn05716; unknown transporter

26. UMP transport
   UMP [cytoplasm] <=> UMP [endoplasmic reticulum]
   MetaNetX MNXR105127
   Note: added after Gapfilling (PR #185); rhea:27926; unknown transporter

27. glutathione transport
   glutathione [cytoplasm] <=> glutathione [endoplasmic reticulum]
   MetaNetX MNXR100449
   Note: added after Gapfilling (PR #185); seed:rxn08677; unknown transporter

28. UDP-D-glucose transport
   UDP-D-glucose [cytoplasm] <=> UDP-D-glucose [endoplasmic reticulum]
   MetaNetX MNXR105071
   Note: added after Gapfilling (PR #185); seed:rxn09353; unknown transporter

Genes: AQY2, AQY1, SPF1, YKE4